Valine, leucine, and isoleucine metabolism in Staphylococcus aureus subsp aureus CIG1770
Subsystem of AGORA2 Staphylococcus aureus subsp aureus CIG1770, a genome-scale metabolic model of Staphylococcus aureus subsp aureus CIG1770, version 2.01. It holds 33 reactions and 26 genes.

1. (S)-2-methylbutanoyl-CoA:enzyme N6-(dihydrolipoyl)lysine S-(2-methylbutanoyl)transferase, EC 2.3.1.168
   2-methylbutanoyl-CoA(4-) + dihydrolipoamide ⇌ S-(2-Methylbutanoyl)-dihydrolipoamide + CoA  (cytosol)
   Genes: DH46_RS14755

2. 3-methylbutanoyl-CoA:enzyme N6-(dihydrolipoyl)lysine, EC 2.3.1.168
   dihydrolipoamide + Isovaleryl-CoA ⇌ S-(2-Methylbutanoyl)-dihydrolipoamide + CoA  (cytosol)
   Genes: DH46_RS14755

3. LPAMMBT2, EC 1.2.4.4
   2-Methyl-1-hydroxybutyl-TPP + lipoamide ⇌ S-(2-Methylbutanoyl)-dihydrolipoamide + Thiamine diphosphate  (cytosol)
   Genes: DH46_RS14760 and DH46_RS14765

4. Branched-chain alpha-keto acid dehydrogenase, E1 component, beta subunit (EC 1.2.4.4)
   3-methyl-2-oxobutanoate + H+ + Thiamine diphosphate → 2-Methyl-1-hydroxypropyl-TPP + CO2  (cytosol)
   Genes: DH46_RS14760 and DH46_RS14765

5. LPAMMPT, EC 1.2.4.4
   2-Methyl-1-hydroxypropyl-TPP + lipoamide ⇌ S-(2-Methylpropanoyl)-dihydrolipoamide + Thiamine diphosphate  (cytosol)
   Genes: DH46_RS14765 and DH46_RS14760

6. 2-methylpropanoyl-coa[c]:enzyme N6-(dihydrolipoyl)lysine, EC 2.3.1.168
   dihydrolipoamide + isobutyryl-CoA(4-) ⇌ S-(2-Methylpropanoyl)-dihydrolipoamide + CoA  (cytosol)
   Genes: DH46_RS14755

7. 3 methyl 2 oxopentanoate decarboxylase, EC 1.2.4.4
   3-methyl-2-oxopentanoate + H+ + Thiamine diphosphate → 2-Methyl-1-hydroxybutyl-TPP + CO2  (cytosol)
   Genes: DH46_RS14760 and DH46_RS14765

8. 4-methyl-2-oxopentanoate decarboxylase, EC 1.2.4.4
   4-methyl-2-oxopentanoate + H+ + Thiamine diphosphate → 3-Methyl-1-hydroxybutyl-TPP + CO2  (cytosol)
   Genes: DH46_RS14760 and DH46_RS14765

9. LPAMMBT, EC 1.2.4.4
   3-Methyl-1-hydroxybutyl-TPP + lipoamide ⇌ S-(3-Methylbutanoyl)-dihydrolipoamide + Thiamine diphosphate  (cytosol)
   Genes: DH46_RS14760 and DH46_RS14765

10. (S)-2-Aceto-2-hydroxybutanoate pyruvate-lyase (carboxylating), EC 2.2.1.6
   2-Oxobutanoate + Hydroxy ethyl Thiamin diphosphate ⇌ (S)-2-Aceto-2-hydroxybutanoate + Thiamine diphosphate  (cytosol)
   Genes: 931449.3.2660_6.peg or 931449.3.2661_7.peg

11. (S)-2-Aceto-2-hydroxybutanoate isomerase, EC 1.1.1.86, 5.4.99.3
   (S)-2-Aceto-2-hydroxybutanoate ⇌ (R)-3-Hydroxy-3-methyl-2-oxopentanoate  (cytosol)
   Genes: DH46_RS17910

12. (R)-2,3-Dihydroxy-3-methylpentanoate:NADP+ oxidoreductase, EC 1.1.1.86
   (R)-2,3-Dihydroxy-3-methylpentanoate + NADP+ ⇌ (R)-3-Hydroxy-3-methyl-2-oxopentanoate + H+ + NADPH  (cytosol)
   Genes: DH46_RS17910

13. ketol-acid reductoisomerase (2-Acetolactate), EC 1.1.1.86
   (S)-2-Aceto-2-hydroxybutanoate + H+ + NADPH ⇌ (R)-2,3-Dihydroxy-3-methylpentanoate + NADP+  (cytosol)
   Genes: 931449.3.2662.peg

14. Dihydroxy-acid dehydratase (2,3-dihydroxy-3-methylpentanoate), EC 4.2.1.9
   (R)-2,3-Dihydroxy-3-methylpentanoate → 3-methyl-2-oxopentanoate + H2O  (cytosol)
   Genes: 931449.3.2659.peg

15. Isoleucine Transaminase, EC 2.6.1.42
   2-Oxoglutarate + L-isoleucine ⇌ 3-methyl-2-oxopentanoate + L-glutamate  (cytosol)
   Genes: 931449.3.1102_18.peg

16. Leucine Transaminase, EC 2.6.1.42, 2.6.1.6, 2.6.1.67
   2-Oxoglutarate + L-leucine ⇌ 4-methyl-2-oxopentanoate + L-glutamate  (cytosol)
   Genes: 931449.3.1102_18.peg

17. Valine Transaminase, EC 2.6.1.42, 2.6.1.6
   2-Oxoglutarate + L-valine ⇌ 3-methyl-2-oxobutanoate + L-glutamate  (cytosol)
   Genes: 931449.3.1102_18.peg

18. 3-methyl-2-oxobutanoate synthase, EC 2.3.3.13, 4.1.3.12
   3-Carboxy-3-hydroxy-4-methylpentanoate + CoA + H+ ⇌ 3-methyl-2-oxobutanoate + Acetyl-CoA + H2O  (cytosol)
   Genes: 931449.3.2663.peg

19. pyruvatethiamin diphosphate acetaldehydetransferase, EC 2.2.1.6
   H+ + Pyruvate + Thiamine diphosphate → CO2 + Hydroxy ethyl Thiamin diphosphate  (cytosol)
   Genes: DH46_RS07605 or (DH46_RS17905 and DH46_RS17900) or DH46_RS03990 or (DH46_RS12045 and DH46_RS12040)

20. 2-Acetolactate pyruvate-lyase (carboxylating), EC 2.2.1.6
   (S)-2-Acetolactate + Thiamine diphosphate ⇌ Hydroxy ethyl Thiamin diphosphate + Pyruvate  (cytosol)
   Genes: 931449.3.2660_6.peg or 931449.3.2661_7.peg

21. Lipoamide synthase, EC 1.2.4.1
   S-Acetyldihydrolipoamide + Thiamine diphosphate → Hydroxy ethyl Thiamin diphosphate + lipoamide  (cytosol)
   Genes: DH46_RS12040 and DH46_RS12045

22. (S)-2-methylbutanoyl-CoA:oxygen 2,3-oxidoreductase, EC 1.3.8.1
   2 2-methylbutanoyl-CoA(4-) + O2 → 2 2-methylcrotonoyl-CoA(4-) + 2 H2O  (cytosol)
   Genes: DH46_RS07550 or DH46_RS04390

23. dihydroxy-acid dehydratase (2,3-dihydroxy-3-methylbutanoate), EC 4.2.1.9
   (R)-2,3-Dihydroxy-3-methylbutanoate → 3-methyl-2-oxobutanoate + H2O  (cytosol)
   Genes: 931449.3.2659.peg

24. 3 hydroxyisobutyrate dehydrogenase, EC 1.1.1.31
   3-hydroxy-2-methylpropanoate + NAD+ → 2-methyl-3-oxopropanoate + H+ + NADH  (cytosol)
   Genes: DH46_RS07800 or DH46_RS04710

25. (2R,3S)-3-methylmalate:NAD+ oxidoreductase
   D-erythro-3-Methylmalate + NAD+ → 2-Oxobutanoate + CO2 + NADH  (cytosol)
   Genes: 931449.3.2664.peg

26. 3-isopropylmalate dehydrogenase (EC 1.1.1.85)
   3-Carboxy-2-hydroxy-4-methylpentanoate + NAD+ ⇌ 3-Carboxy-4-methyl-2-oxopentanoate + H+ + NADH  (cytosol)
   Genes: 931449.3.2664.peg

27. 2-Oxo-4-methyl-3-carboxypentanoate decarboxylation, EC 1.1.1.85
   3-Carboxy-4-methyl-2-oxopentanoate + H+ → 4-methyl-2-oxopentanoate + CO2  (cytosol)

28. 3-isopropylmalate dehydratase, EC 4.2.1.33
   3-Carboxy-2-hydroxy-4-methylpentanoate ⇌ 2-Isopropylmaleate + H2O  (cytosol)
   Genes: 931449.3.2665_15.peg or 931449.3.2666_16.peg

29. 2-isopropylmalate hydratase, EC 4.2.1.33
   2-Isopropylmaleate + H2O ⇌ 3-Carboxy-3-hydroxy-4-methylpentanoate  (cytosol)
   Genes: 931449.3.2665_15.peg or 931449.3.2666_16.peg

30. ketol-acid reductoisomerase (2,3-dihydroxy-3-methylbutanoate), EC 1.1.1.86
   (R)-2,3-Dihydroxy-3-methylbutanoate + NADP+ ⇌ (S)-2-Acetolactate + H+ + NADPH  (cytosol)
   Genes: 931449.3.2662.peg

31. (S)-2-Acetolactate isomerase, EC 5.4.99.3, 1.1.1.86
   (S)-2-Acetolactate ⇌ 2-Oxo-3-hydroxyisovalerate  (cytosol)
   Genes: 931449.3.2662.peg

32. ketol-acid reductoisomerase (2,3-dihydroxy-3-methylbutanoate), EC 1.1.1.86
   (R)-2,3-Dihydroxy-3-methylbutanoate + NADP+ ⇌ 2-Oxo-3-hydroxyisovalerate + H+ + NADPH  (cytosol)
   Genes: 931449.3.2662.peg

33. 2-Methylacetyl-CoA thiolase, EC 2.3.1.16
   2-methylacetoacetyl-CoA(4-) + CoA → Acetyl-CoA + Propanoyl-CoA  (cytosol)
   Genes: DH46_RS09625 or DH46_RS07795 or DH46_RS08370